1031746.3 (emmamglass/PATHGENN): Histidine metabolism
Organism: Campylobacter hyointestinalis subsp. hyointestinalis LMG 9260
11 reactions and 10 genes.
The model file names no subsystems; reactions are grouped by the subsystem or pathway that their identifiers have in BiGG, VMH, KEGG or MetaCyc, so a group may be only a fragment of its pathway.
The model names genes by KEGG entries, such as chyo:CHH_0609. These are probably homologs, not this organism's own genes.

1. Phosphoribosyladenosine Triphosphate:Pyrophosphate Phosphoribosyltransferase (rxn19213_c), EC 2.4.2.17
   ATP + PRPP -> PPi + H+ + Phosphoribosyl-ATP  (cytosol)
   Genes: chyo:CHH_0609

2. Phosphoribosyl-Atp Pyrophosphatase (rxn19898_c), EC 3.6.1.31
   Phosphoribosyl-ATP + H2O -> Phosphoribosyl-AMP + PPi + 2 H+  (cytosol)
   Genes: chyo:CHH_0295

3. 1-(5-phospho-D-ribosyl)-AMP 1,6-hydrolase (rxn30697_c), EC 3.5.4.19
   H2O + Phosphoribosyl-AMP <-> phosphoribosylformiminoaicar-phosphate  (cytosol)
   Genes: chyo:CHH_0295

4. 1-(5-Phosphoribosyl)-5-[(5-Phosphoribosylamino)Methylideneamino]Imidazole-4-Carboxamide Ketol-Isomerase (rxn20608_c), EC 5.3.1.16
   phosphoribosylformiminoaicar-phosphate <-> phosphoribulosylformimino-AICAR-phosphate  (cytosol)
   Genes: chyo:CHH_1356

5. GLUTAMIDOTRANS-RXN (rxn19830_c), EC 2.4.2.-, 4.1.3.-, 4.3.2.10
   phosphoribulosylformimino-AICAR-phosphate + L-Glutamine -> L-Glutamate + H+ + D-erythro-imidazol-glycerol-phosphate + AICAR  (cytosol)
   Genes: chyo:CHH_1357 or chyo:CHH_1803

6. 5-Amino-2-oxopentanoate:2-oxoglutarate aminotransferase (rxn38148_c), EC 2.6.1.9
   L-Glutamate + imidazole acetol-phosphate <-> 2-Oxoglutarate + L-histidinol-phosphate  (cytosol)
   Genes: chyo:CHH_0261

7. HISTIDPHOS-RXN (rxn30698_c), EC 3.1.3.15
   L-histidinol-phosphate + H2O -> L-Histidinol + Phosphate  (cytosol)
   Genes: chyo:CHH_1128

8. Histidinol dehydrogenase (rxn19896_c), EC 1.1.1.23
   NAD + L-Histidinol <-> NADH + H+ + L-Histidinal  (cytosol)
   Genes: chyo:CHH_1180

9. Histidinal dehydrogenase (rxn19892_c), EC 1.1.1.23
   L-Histidinal + H2O + NAD <-> L-Histidine + NADH + 2 H+  (cytosol)
   Genes: chyo:CHH_1180

10. L-Histidine Ammonia-Lyase (Urocanate-Forming) (rxn00867_c), EC 4.3.1.3
   L-Histidine -> Urocanate + NH3  (cytosol)
   Genes: chyo:CHH_0139

11. D-erythro-1-(Imidazol-4-yl)glycerol 3-phosphate hydro-lyase (rxn30708_c), EC 4.2.1.19
   D-erythro-imidazol-glycerol-phosphate -> imidazole acetol-phosphate + H2O  (cytosol)
   Genes: chyo:CHH_0575

Genes: chyo:CHH_1128, chyo:CHH_1180, chyo:CHH_0575, chyo:CHH_0139, chyo:CHH_1357, chyo:CHH_1803, chyo:CHH_0295, chyo:CHH_0261, chyo:CHH_1356, chyo:CHH_0609